One subsystem of AGORA2 Salmonella enterica subsp enterica serovar Montevideo str 413180, a genome-scale metabolic model of Salmonella enterica subsp enterica serovar Montevideo str 413180, version 2.01: 32 reactions and 46 genes.

1. 5-dehydro-D-gluconate reductase, EC 1.1.1.69
   5-Dehydro-D-gluconate + H+ + NADPH <-> D-gluconate + NADP+  (cytosol)
   Genes: QX48_RS16580 or WP_000998688.1

2. D-Glucono-1,5-lactone lactonohydrolase, EC 3.1.1.17
   Gluconolactone + H2O <-> D-gluconate + H+  (cytosol)
   Genes: WP_000210991.1

3. Gluconate dehydratase, EC 4.2.1.39
   D-gluconate -> 2-Dehydro-3-deoxy-D-gluconate + H2O  (cytosol)
   Genes: WP_001273725.1

4. gluconokinase, EC 2.7.1.12
   ATP + D-gluconate -> 6-Phospho-D-gluconate + ADP + H+  (cytosol)
   Genes: (WP_000108342.1 or QX48_RS16590 or QX48_RS06445) or (WP_000108342.1 or QX48_RS16590 or QX48_RS06445)

5. 6-phosphogluconate dehydratase, EC 4.2.1.12
   6-Phospho-D-gluconate -> 2-Dehydro-3-deoxy-D-gluconate 6-phosphate + H2O  (cytosol)
   Genes: 858315.3.639_2.peg

6. 2-dehydro-3-deoxy-phosphogluconate aldolase, EC 4.1.2.14
   2-Dehydro-3-deoxy-D-gluconate 6-phosphate -> Glyceraldehyde 3-phosphate + Pyruvate  (cytosol)

7. Transaldolase, EC 2.2.1.2
   Glyceraldehyde 3-phosphate + Sedoheptulose 7-phosphate <-> D-Erythrose 4-phosphate + D-Fructose 6-phosphate  (cytosol)
   Genes: 858315.3.151_41.peg or 858315.3.2087_41.peg or 858315.3.4486_41.peg

8. Sedoheptulose 1,7-bisphosphate D-glyceraldehyde-3-phosphate-lyase, EC 4.1.2.13
   Sedoheptulose 1,7-bisphosphate <-> Dihydroxyacetone phosphate + D-Erythrose 4-phosphate  (cytosol)
   Genes: QX48_RS12820 or QX48_RS14910

9. Transketolase, EC 2.2.1.1
   D-Erythrose 4-phosphate + D-xylulose 5-phosphate(2-) <-> D-Fructose 6-phosphate + Glyceraldehyde 3-phosphate  (cytosol)
   Genes: 858315.3.150_42.peg or 858315.3.2655_42.peg or 858315.3.356_44.peg or 858315.3.357_43.peg

10. D-xylulose-5-phosphate:thiamin diphosphate glycolaldehydetransferase
   H+ + Thiamine diphosphate + D-xylulose 5-phosphate(2-) <-> alpha,beta-Dihydroxyethyl-ThDP + Glyceraldehyde 3-phosphate  (cytosol)
   Genes: WP_000006768.1

11. Transketolase, EC 2.2.1.1
   alpha-D-Ribose 5-phosphate + D-xylulose 5-phosphate(2-) <-> Glyceraldehyde 3-phosphate + Sedoheptulose 7-phosphate  (cytosol)
   Genes: 858315.3.150_42.peg or 858315.3.2655_42.peg or 858315.3.356_44.peg or 858315.3.357_43.peg

12. ATPSedoheptulose 7-phosphate 1-phosphotransferase, EC 2.7.1.11
   ATP + Sedoheptulose 7-phosphate -> ADP + H+ + Sedoheptulose 1,7-bisphosphate  (cytosol)
   Genes: QX48_RS09915

13. Phosphogluconate Dehydrogenase, EC 1.1.1.351, 1.1.1.44
   6-Phospho-D-gluconate + NADP+ -> CO2 + NADPH + D-ribulose 5-phosphate(2-)  (cytosol)
   Genes: 858315.3.443_18.peg

14. Ribulose 5-Phosphate 3-Epimerase, EC 5.1.3.1
   D-ribulose 5-phosphate(2-) <-> D-xylulose 5-phosphate(2-)  (cytosol)
   Genes: QX48_RS10000 or WP_000816283.1 or QX48_RS06705

15. Ribose-5-Phosphate Isomerase, EC 5.3.1.6
   alpha-D-Ribose 5-phosphate <-> D-ribulose 5-phosphate(2-)  (cytosol)

16. Deoxyribokinase, EC 2.7.1.15
   ATP + 2-deoxy-D-ribose -> 2-deoxy-D-ribose 5-phosphate(2-) + ADP + H+  (cytosol)
   Genes: QX48_RS14355 or WP_000844725.1 or QX48_RS00375 or WP_001528888.1 or WP_000350272.1

17. Deoxyribose-Phosphate Aldolase, EC 4.1.2.4
   2-deoxy-D-ribose 5-phosphate(2-) -> Acetaldehyde + Glyceraldehyde 3-phosphate  (cytosol)

18. 2-Deoxy-D-Ribose 1-Phosphate 1, 5-Phosphomutase Ec:5.4.2.7
   2-Deoxy-D-ribose 1-phosphate <-> 2-deoxy-D-ribose 5-phosphate(2-)  (cytosol)
   Genes: (WP_000816454.1 or QX48_RS21900) or QX48_RS15835

19. glucose 6-phosphate dehydrogenase
   D-Glucose 6-phosphate + NADP+ -> 6-phospho-D-glucono-1,5-lactone + H+ + NADPH  (cytosol)
   Genes: QX48_RS03170 or WP_000301711.1

20. 6-Phosphogluconolactonase, EC 3.1.1.31
   6-phospho-D-glucono-1,5-lactone + H2O -> 6-Phospho-D-gluconate + H+  (cytosol)
   Genes: 858315.3.1162_32.peg

21. Glucose dehydrogenase (ubiquinone-8 as acceptor), periplasmatic
   D-glucose [periplasm] + H2O [periplasm] + Ubiquinone-8 [cytosol] -> D-gluconate [periplasm] + H+ [periplasm] + Ubiquinol-8 [cytosol]

22. beta-D-Glucose:quinone 1-oxoreductase (menaquinone)
   beta D-glucose + Menaquinone 8 <-> Gluconolactone + Menaquinol 8  (cytosol)
   Genes: 858315.3.1085_17.peg

23. beta-D-Glucose:quinone 1-oxoreductase (ubiquinone), irreversible
   beta D-glucose + Ubiquinone-8 -> Gluconolactone + Ubiquinol-8  (cytosol)
   Genes: 858315.3.1085_17.peg

24. ATP:Sedoheptulose 1-Phosphotransferase, EC 2.7.1.3
   Sedoheptulose + ATP <-> Sedoheptulose 1-phosphate + ADP + H+  (cytosol)
   Genes: QX48_RS22145

25. L-idonate 5-dehydrogenase, EC 1.1.1.264
   5-Dehydro-D-gluconate + H+ + NADH <-> L-Idonate + NAD+  (cytosol)
   Genes: (WP_000453354.1 or QX48_RS16585) or (QX48_RS16585 or WP_000453354.1)

26. L-indonate 5-dehydrogenase (NADP), EC 1.1.1.264
   5-Dehydro-D-gluconate + H+ + NADPH -> L-Idonate + NADP+  (cytosol)
   Genes: (QX48_RS16585 or WP_000453354.1) or (WP_000453354.1 or QX48_RS16585)

27. Phosphopentomutase, EC 5.4.2.-, 5.4.2.2, 5.4.2.7
   alpha-D-Ribose 1-phosphate <-> alpha-D-Ribose 5-phosphate  (cytosol)
   Genes: (QX48_RS21900 or WP_000816454.1) or QX48_RS15835

28. Phosphoribosylpyrophosphate Synthetase, EC 2.7.6.1
   ATP + alpha-D-Ribose 5-phosphate <-> AMP + H+ + 5-Phospho-alpha-D-ribose 1-diphosphate  (cytosol)
   Genes: (WP_001518537.1 or QX48_RS03735) or WP_000226841.1

29. Ribokinase, EC 2.7.1.15
   ATP + D-ribose -> ADP + H+ + alpha-D-Ribose 5-phosphate  (cytosol)
   Genes: WP_000350272.1 or WP_001528888.1 or QX48_RS00375 or QX48_RS14355 or WP_000844725.1

30. D-Ribulokinase, EC 2.7.1.47
   ATP + D-ribulose -> ADP + H+ + D-ribulose 5-phosphate(2-)  (cytosol)
   Genes: (QX48_RS21250 or WP_000951817.1) or (WP_001182169.1 or QX48_RS14880)

31. L-ribulokinase (L-ribulose), EC 2.7.1.16
   ATP + L-Ribulose -> ADP + H+ + L-Ribulose 5-phosphate  (cytosol)
   Genes: WP_000951817.1 or QX48_RS21250

32. Xylulokinase, EC 2.7.1.17
   ATP + D-xylulose -> ADP + H+ + D-xylulose 5-phosphate(2-)  (cytosol)
   Genes: QX48_RS13720

Genes: QX48_RS16580, WP_000998688.1, QX48_RS14355, WP_000844725.1, QX48_RS00375, WP_001528888.1, WP_000350272.1, 858315.3.639_2.peg, QX48_RS12820, QX48_RS14910, WP_000210991.1, QX48_RS03170, WP_000301711.1, WP_001273725.1, 858315.3.443_18.peg, WP_000108342.1, QX48_RS16590, QX48_RS06445, 858315.3.1085_17.peg, QX48_RS22145, WP_000453354.1, QX48_RS16585, QX48_RS09915, 858315.3.1162_32.peg, QX48_RS21900, WP_000816454.1, QX48_RS15835, WP_001518537.1, QX48_RS03735, WP_000226841.1, QX48_RS21250, WP_000951817.1, WP_001182169.1, QX48_RS14880, QX48_RS10000, WP_000816283.1, QX48_RS06705, 858315.3.151_41.peg, 858315.3.2087_41.peg, 858315.3.4486_41.peg, WP_000006768.1, 858315.3.150_42.peg, 858315.3.2655_42.peg, 858315.3.356_44.peg, 858315.3.357_43.peg, QX48_RS13720

Subsystem: Pentose phosphate pathway